Butanoate metabolism in Variovorax paradoxus NBRC 15149
Subsystem of AGORA2 Variovorax paradoxus NBRC 15149, a genome-scale metabolic model of Variovorax paradoxus NBRC 15149, version 2.01. It holds 10 reactions and 38 genes.

1. acyl-CoA dehydrogenase (hexanoyl-CoA), EC 1.3.8.1
   proton + trans-Hex-2-enoyl-CoA + Nicotinamide adenine dinucleotide - reduced <-> Hexanoyl-CoA (n-C6:0CoA) + Nicotinamide adenine dinucleotide  (cytosol)
   Genes: VPA02S_RS10090 or VPA02S_RS06500 or VPA02S_RS05675

2. (R)-3-Hydroxybutanoate:NAD+ oxidoreductase, EC 1.1.1.30
   (R)-3-hydroxybutyrate + Nicotinamide adenine dinucleotide <-> Acetoacetate + proton + Nicotinamide adenine dinucleotide - reduced  (cytosol)
   Genes: VPA02S_RS13035 or VPA02S_RS01250 or VPA02S_RS05310 or VPA02S_RS30165

3. Hydroxymethylglutaryl-CoA lyase, EC 4.1.3.4
   Hydroxymethylglutaryl-CoA -> Acetoacetate + Acetyl-CoA  (cytosol)
   Genes: VPA02S_RS04035 or VPA02S_RS26945 or VPA02S_RS04030 or VPA02S_RS29290 or VPA02S_RS10025 or VPA02S_RS10030 or VPA02S_RS30940

4. malate decarboxylating oxidoreductase (decarboxylating), EC 1.1.1.83
   D-Malate + Nicotinamide adenine dinucleotide -> Carbon dioxide + Nicotinamide adenine dinucleotide - reduced + Pyruvate  (cytosol)
   Genes: (VPA02S_RS17485 or VPA02S_RS03880 or VPA02S_RS07725) and (VPA02S_RS03880 or VPA02S_RS07725 or VPA02S_RS17485)

5. acetoacetyl-CoA reductase reversible
   Acetoacetyl-CoA + proton + Nicotinamide adenine dinucleotide phosphate - reduced -> (S)-3-hydroxybutanoyl-CoA(4-) + Nicotinamide adenine dinucleotide phosphate  (cytosol)
   Genes: VPA02S_RS05430 or VPA02S_RS14045

6. (S)-3-Hydroxybutanoyl-coa[c] 3-epimerase, EC 5.1.2.3
   (S)-3-hydroxybutanoyl-CoA(4-) <-> (R)-3-hydroxybutanoyl-CoA(4-)  (cytosol)
   Genes: VPA02S_RS08570 or VPA02S_RS01975 or VPA02S_RS28615

7. succinate-semialdehyde dehydrogenase (NAD), reversible, EC 1.2.1.16, 1.2.1.24
   Water + Nicotinamide adenine dinucleotide + Succinic semialdehyde <-> 2 proton + Nicotinamide adenine dinucleotide - reduced + Succinate  (cytosol)
   Genes: VPA02S_RS20105

8. succinate-semialdehyde dehydrogenase (NADP), reversible, EC 1.2.1.16
   Water + Nicotinamide adenine dinucleotide phosphate + Succinic semialdehyde <-> 2 proton + Nicotinamide adenine dinucleotide phosphate - reduced + Succinate  (cytosol)
   Genes: VPA02S_RS30980 or VPA02S_RS20105 or VPA02S_RS02735 or VPA02S_RS17490

9. acyl-CoA dehydrogenase (butanoyl-CoA), EC 1.3.8.1
   crotonoyl-CoA(4-) + proton + Nicotinamide adenine dinucleotide - reduced <-> Butanoyl-CoA + Nicotinamide adenine dinucleotide  (cytosol)
   Genes: (VPA02S_RS10090 or VPA02S_RS06500 or VPA02S_RS05675) or (VPA02S_RS23950 or VPA02S_RS30930 or VPA02S_RS18125 or VPA02S_RS01940 or VPA02S_RS30830 or VPA02S_RS13560 or VPA02S_RS20995 or VPA02S_RS01995 or VPA02S_RS19535)

10. acyl-CoA dehydrogenase (butanoyl-CoA)
   Butanoyl-CoA + Flavin adenine dinucleotide oxidized -> crotonoyl-CoA(4-) + Flavin adenine dinucleotide reduced  (cytosol)
   Genes: VPA02S_RS30870 or VPA02S_RS10670 or VPA02S_RS29935